EMBL GEMs Libanicoccus massiliensis Marseille P3237: TCA cycle
Organism: Libanicoccus massiliensis Marseille P3237
3 reactions and 2 genes.
The model file names no subsystems; reactions are grouped by the subsystem or pathway that their identifiers have in BiGG, VMH, KEGG or MetaCyc, so a group may be only a fragment of its pathway.

1. Pyruvate carboxylase (PC), EC 6.4.1.1
   ATP + Bicarbonate + Pyruvate => ADP + H+ + Oxaloacetate + Phosphate  (cytosol)
   Genes: WP_073294822.1

2. Pyruvate dehydrogenase (dihydrolipoamide dehydrogenase) reversible (PDHcr), EC 1.8.1.4
   NAD+ + Dihydrolipoamide => H+ + NADH + Lipoamide  (cytosol)
   Genes: WP_073296412.1

3. Oxoglutarate dehydrogenase (lipoamide) (AKGDa), EC 1.2.4.2
   2-Oxoglutarate + H+ + Lipoamide <=> CO2 + S Succinyldihydrolipoamide  (cytosol)

Genes: WP_073294822.1, WP_073296412.1